Unassigned in Acinetobacter baumannii AB 2008 15 71
Subsystem of AGORA2 Acinetobacter baumannii AB 2008 15 71, a genome-scale metabolic model of Acinetobacter baumannii AB 2008 15 71, version 2.01. It holds 5 reactions and 5 genes.

reaction | equation | compartment | EC | gene rule | PMID
Propanoate:CoA ligase (AMP-forming) irreversible | ATP + H+ + Propionate -> Propinol adenylate + Diphosphate | cytosol | - | Acinetobacter_baumannii_AB_2008_15_71__.RAST.CDS.1516 | -
Propinol Adenylate:Coa Ligase (AMP-Forming) Ec:6.2.1.17 Ec:6.2.1.1 | Propinol adenylate + CoA <-> AMP + H+ + Propanoyl-CoA | cytosol | 6.2.1.17 | Acinetobacter_baumannii_AB_2008_15_71__.RAST.CDS.1516 | -
ATP:(R)-Glycerate 3-Phosphotransferase Ec:2.7.1.31 | ATP + D-glycerate -> 3-Phospho-D-glycerate + ADP + H+ | cytosol | 2.7.1.31 | Acinetobacter_baumannii_AB_2008_15_71__.RAST.CDS.2108 or Acinetobacter_baumannii_AB_2008_15_71__.RAST.CDS.932 | -
Isocitrate:NADP+ Oxidoreductase (Decarboxylating) Ec:1.1.1.42 | Isocitrate + NADP+ <-> oxalatosuccinate(3-) + H+ + NADPH | cytosol | 1.1.1.42 | Acinetobacter_baumannii_AB_2008_15_71__.RAST.CDS.2220 or Acinetobacter_baumannii_AB_2008_15_71__.RAST.CDS.2218 | -
Oxalosuccinate:NADP+ Oxidoreductase (Decarboxylating) Ec:1.1.1.42 | oxalatosuccinate(3-) + H+ -> 2-Oxoglutarate + CO2 | cytosol | 1.1.1.42 | Acinetobacter_baumannii_AB_2008_15_71__.RAST.CDS.2218 or Acinetobacter_baumannii_AB_2008_15_71__.RAST.CDS.2220 | -

Genes: Acinetobacter_baumannii_AB_2008_15_71__.RAST.CDS.2218, Acinetobacter_baumannii_AB_2008_15_71__.RAST.CDS.2220, Acinetobacter_baumannii_AB_2008_15_71__.RAST.CDS.1516, Acinetobacter_baumannii_AB_2008_15_71__.RAST.CDS.2108, Acinetobacter_baumannii_AB_2008_15_71__.RAST.CDS.932